# Cobalamin transport and metabolism - Prochlorococcus marinus NATL2A
KEGG pathway pmn04980
Organism: Prochlorococcus marinus NATL2A (Prokaryotes > Bacteria > Cyanobacteriota > Prochlorococcus)
Genes are placed on KEGG's reference pathway by orthology. The organism may not use every step.
Class: Organismal Systems > Digestive system

Interactions and regulation (reference wiring, genes placed by orthology)
- PMN2A_1611 [MMAB] activates Cob(II)alamin by binding.

Genes
- PMN2A_1611: cob(I)yrinic acid a,c-diamide adenosyltransferase [K00798; EC 2.5.1.17]
- PMN2A_0333: methionine synthase (B12-dependent) [K00548; EC 2.1.1.13]
